One subsystem of Desulfovibrio_11 (cgj-tang/MAMBO_MCMC_run), a genome-scale metabolic model of Nitratidesulfovibrio vulgaris str. Hildenborough: 9 reactions and 12 genes.
The model file names no subsystems; reactions are grouped by the subsystem or pathway that their identifiers have in BiGG, VMH, KEGG or MetaCyc, so a group may be only a fragment of its pathway.

- Phosphate + Oxaloacetate + H+ <=> H2O + CO2 + Phosphoenolpyruvate in the cytosol_0. phosphate oxaloacetate carboxy lyase adding phosphatephosphoenolpyruvate forming (EC 4.1.1.31), encoded by fig|882.5.peg.2222.
- 2 Cytochrome c3+ + L-Lactate <=> Pyruvate + 2 H+ + 2 Cytochrome c2+ in the cytosol_0. (S)-Lactate:ferricytochrome-c 2-oxidoreductase (EC 1.1.2.3), encoded by fig|882.5.peg.565.
- H2O + ATP + Pyruvate => Phosphate + AMP + Phosphoenolpyruvate + 3 H+ in the cytosol_0. ATP:pyruvate,water phosphotransferase (EC 2.7.9.2), encoded by fig|882.5.peg.1681.
- Acetyl-CoA + Formate <=> CoA + Pyruvate in the cytosol_0. Acetyl-CoA:formate C-acetyltransferase (EC 2.3.1.54), encoded by ((fig|882.5.peg.2060) or (fig|882.5.peg.2552)) or ((fig|882.5.peg.2059) or (fig|882.5.peg.2553)).
- H2O + Acetylphosphate => Phosphate + Acetate + H+ in the cytosol_0. Acetyl phosphate phosphohydrolase (EC 3.6.1.7), encoded by fig|882.5.peg.1116.
- H2O + (R)-S-Lactoylglutathione => GSH + H+ + D-Lactate in the cytosol_0. S Lactoylglutathione hydrolase (EC 3.1.2.6), encoded by fig|882.5.peg.2501.
- (R)-S-Lactoylglutathione <=> GSH + 2-Oxopropanal in the cytosol_0. S Lactoylglutathione methylglyoxal lyase isomerizing (EC 4.4.1.5), encoded by fig|882.5.peg.265.
- H2O + Acetyl-CoA + Glyoxalate => CoA + H+ + L-Malate in the cytosol_0. acetyl CoA glyoxylate C acetyltransferase thioester hydrolysing carboxymethyl forming (EC 2.3.3.9, 4.1.3.2), encoded by fig|882.5.peg.658.
- NADP + L-Malate => NADPH + CO2 + Pyruvate in the cytosol_0. (S)-Malate:NADP+ oxidoreductase(oxaloacetate-decarboxylating) (EC 1.1.1.40), encoded by fig|882.5.peg.391.

Subsystem: Pyruvate metabolism